Folate metabolism in Mycobacterium abscessus M139
Subsystem of AGORA2 Mycobacterium abscessus M139, a genome-scale metabolic model of Mycobacterium abscessus M139, version 2.01. It holds 24 reactions and 19 genes.
Reactions are grouped by the subsystem they have in other AGORA2 strains.

1. 4-amino-4-deoxychorismate synthase, EC 2.6.1.85
   chorismate + L-glutamine → 4-amino-4-deoxychorismate + L-glutamate  (cytoplasm)
   Genes: 1175632.3.3775_21.peg or 1175632.3.4946_22.peg

2. 4-aminobenzoate synthase, EC 4.1.3.38
   4-amino-4-deoxychorismate → 4-Aminobenzoate + proton + Pyruvate  (cytoplasm)
   Genes: 1175632.3.2650.peg

3. dihydropteroate synthase, EC 2.5.1.15
   2-Amino-4-hydroxy-6-hydroxymethyl-7,8-dihydropteridine + 4-Aminobenzoate → Dihydropteroate + Water  (cytoplasm)
   Genes: Y1C_RS0113670

4. dihydrofolate synthase, EC 6.3.2.12
   ATP + Dihydropteroate + L-glutamate → ADP + 7,8-Dihydrofolate + proton + hydrogenphosphate  (cytoplasm)
   Genes: 1175632.3.2113_11_19.peg

5. dihydrofolate reductase, EC 1.5.1.3
   7,8-Dihydrofolate + Nicotinamide adenine dinucleotide phosphate ⇌ Folate + Nicotinamide adenine dinucleotide phosphate - reduced  (cytoplasm)
   Genes: Y1C_RS0115190

6. Dihydrofolate Reductase, EC 1.5.1.3
   7,8-Dihydrofolate + proton + Nicotinamide adenine dinucleotide phosphate - reduced ⇌ Nicotinamide adenine dinucleotide phosphate + 5,6,7,8-Tetrahydrofolate  (cytoplasm)
   Genes: 1175632.3.3044_12.peg

7. TetrahydrofolateL-glutamate gamma-ligase (ADP-forming), EC 6.3.2.17
   ATP + L-glutamate + 5,6,7,8-Tetrahydrofolate → ADP + proton + hydrogenphosphate + Tetrahydrofolyl-[Glu](2)  (cytoplasm)
   Genes: 1175632.3.2113_11_19.peg

8. dihydropteroate synthase, EC 2.5.1.15
   2-Amino-4-hydroxy-6-hydroxymethyl-7,8-dihydropteridine diphosphate + 4-Aminobenzoate → Dihydropteroate + Diphosphate  (cytoplasm)
   Genes: 1175632.3.2739.peg

9. Folylpolyglutamate Synthetase (10Fthf), EC 6.3.2.17
   10-Formyltetrahydrofolate + ATP + 4 L-glutamate → 10-formyltetrahydrofolate-[Glu](5) + ADP + 3 Water + proton + hydrogenphosphate  (cytoplasm)
   Genes: Y1C_RS0110505 and Y1C_RS0110505

10. alkaline phosphatase (Dihydroneopterin), EC 3.1.3.1
   7,8-dihydroneopterin 3-triphosphate(4-) + 3 Water → Dihydroneopterin + 2 proton + 3 hydrogenphosphate  (cytoplasm)
   Genes: Y1C_RS0119055

11. dihydroneopterin aldolase, EC 4.1.2.25
   Dihydroneopterin → 2-Amino-4-hydroxy-6-hydroxymethyl-7,8-dihydropteridine + glycolaldehyde  (cytoplasm)
   Genes: 1175632.3.2738_7.peg

12. 2-amino-4-hydroxy-6-hydroxymethyldihydropteridine diphosphokinase, EC 2.7.6.3
   2-Amino-4-hydroxy-6-hydroxymethyl-7,8-dihydropteridine + ATP → 2-Amino-4-hydroxy-6-hydroxymethyl-7,8-dihydropteridine diphosphate + AMP + proton  (cytoplasm)
   Genes: 1175632.3.2737.peg

13. Meso-diaminopimelate D-dehydrogenase, EC 1.4.1.16
   meso-2,6-Diaminoheptanedioate + Water + Nicotinamide adenine dinucleotide phosphate ⇌ proton + L-2-Amino-6-oxopimelate + Nicotinamide adenine dinucleotide phosphate - reduced + Ammonium  (cytoplasm)
   Genes: 1175632.3.2303.peg or 1175632.3.4581.peg

14. Dihydroneopterin triphosphate pyrophosphatase, EC 3.6.1.-
   7,8-dihydroneopterin 3-triphosphate(4-) + Water → Dihydroneopterin monophosphate + proton + Diphosphate  (cytoplasm)

15. Dihydroneopterin monophosphate dephosphorylase, EC 3.6.1.-
   Dihydroneopterin monophosphate + Water → Dihydroneopterin + hydrogenphosphate  (cytoplasm)

16. 5-Formethyltetrahydrofolate Cyclo-Ligase, EC 6.3.3.2
   5-formyltetrahydrofolate(2-) + ATP → ADP + 5,10-Methenyltetrahydrofolate + hydrogenphosphate  (cytoplasm)
   Genes: Y1C_RS0124850

17. Methenyltetrahydrofolate Cyclohydrolase, EC 3.5.4.9
   Water + 5,10-Methenyltetrahydrofolate ⇌ 10-Formyltetrahydrofolate + proton  (cytoplasm)
   Genes: Y1C_RS0102370 and Y1C_RS0102370

18. formyltetrahydrofolate deformylase, EC 3.5.1.10
   10-Formyltetrahydrofolate + Water → Formate + proton + 5,6,7,8-Tetrahydrofolate  (cytoplasm)
   Genes: Y1C_RS0123620

19. Methylenetetrahydrofolate Dehydrogenase (NADP), EC 1.5.1.5
   5,10-Methylenetetrahydrofolate + Nicotinamide adenine dinucleotide phosphate ⇌ 5,10-Methenyltetrahydrofolate + Nicotinamide adenine dinucleotide phosphate - reduced  (cytoplasm)
   Genes: Y1C_RS0102370 and Y1C_RS0102370

20. methylenetetrahydrofolate reductase NADPH2, EC 1.5.1.20
   5-Methyltetrahydrofolate + Nicotinamide adenine dinucleotide phosphate ⇌ 2 proton + 5,10-Methylenetetrahydrofolate + Nicotinamide adenine dinucleotide phosphate - reduced  (cytoplasm)
   Genes: Y1C_RS0109025

21. GTP 7, 8-8, 9-Dihydrolase, EC 3.5.4.16
   GTP + Water → Formamidopyrimidine nucleoside triphosphate  (cytoplasm)
   Genes: Y1C_RS0113675

22. Formamidopyrimidine Nucleoside Triphosphate 7, 8-8, 9-Dihydrolase, EC 3.5.4.16
   Formamidopyrimidine nucleoside triphosphate + Water → 2,5-Diaminopyrimidine nucleoside triphosphate + Formate + proton  (cytoplasm)
   Genes: Y1C_RS0113675

23. GTP 7, 8-8, 9-Dihydrolase, EC 3.5.4.16
   2,5-Diaminopyrimidine nucleoside triphosphate → 2,5-Diamino-6-(5-triphosphoryl-3,4-trihydroxy-2-oxopentyl)- amino-4-oxopyrimidine  (cytoplasm)
   Genes: Y1C_RS0113675

24. 2-Amino-4-Hydroxy-6- (Erythro-1, 2, 3-Trihydroxypropyl) Dihydropteridine Triphosphate 7, 8-8, 9-Dihydrolase, EC 3.5.4.16
   7,8-dihydroneopterin 3-triphosphate(4-) + Water → 2,5-Diamino-6-(5-triphosphoryl-3,4-trihydroxy-2-oxopentyl)- amino-4-oxopyrimidine  (cytoplasm)
   Genes: Y1C_RS0113675